blankName (saracardoso/Metabolic_Models): genome-scale metabolic model of Homo sapiens
File KUL01_KUL01-T_IL17+ CD4 Tcells.xml.gz in the GitHub repository saracardoso/Metabolic_Models.

The model has 11894 reactions, 7131 metabolites and 3052 genes. Metabolites by compartment: cytosol 2708, extracellular 1599, mitochondria 817, endoplasmic reticulum 783, peroxisome 422, lysosome 395, Golgi apparatus 286, nucleus 120, inner mitochondria 1.

Subsystems (reactions, genes):
- Transport reactions: 4034, 586
- Exchange/demand reactions: 1497, 0
- Drug metabolism: 572, 55
- Fatty acid oxidation: 455, 65
- Peptide metabolism: 242, 0
- Bile acid biosynthesis: 230, 97
- Formation and hydrolysis of cholesterol esters: 173, 4
- Leukotriene metabolism: 169, 205
- Carnitine shuttle (endoplasmic reticular): 131, 7
- Xenobiotics metabolism: 122, 98
- Sphingolipid metabolism: 120, 134
- Nucleotide metabolism: 118, 159
- Arachidonic acid metabolism: 118, 107
- Carnitine shuttle (mitochondrial): 112, 8
- Phenylalanine, tyrosine and tryptophan biosynthesis: 106, 109
- Purine metabolism: 104, 138
- Glycerophospholipid metabolism: 94, 109
- Inositol phosphate metabolism: 87, 108
- N-glycan metabolism: 84, 69
- Keratan sulfate degradation: 76, 13
- Omega-3 fatty acid metabolism: 75, 53
- Glycerolipid metabolism: 74, 66
- Pyrimidine metabolism: 73, 75
- Steroid metabolism: 73, 92
- Fatty acid activation (cytosolic): 67, 17
- Arginine and proline metabolism: 65, 53
- Glycine, serine and threonine metabolism: 63, 50
- Retinol metabolism: 63, 99
- Fatty acid biosynthesis: 62, 22
- Acyl-CoA hydrolysis: 62, 8
- Estrogen metabolism: 62, 71
- Folate metabolism: 62, 18
- Prostaglandin biosynthesis: 61, 39
- Beta oxidation of even-chain fatty acids (mitochondrial): 59, 13
- Keratan sulfate biosynthesis: 59, 22
- Cholesterol metabolism: 57, 31
- Carnitine shuttle (cytosolic): 56, 3
- Fatty acid activation (endoplasmic reticular): 55, 11
- Tyrosine metabolism: 53, 40
- Miscellaneous: 53, 68
- Valine, leucine, and isoleucine metabolism: 52, 48
- Beta oxidation of even-chain fatty acids (peroxisomal): 50, 9
- Blood group biosynthesis: 49, 16
- Tricarboxylic acid cycle and glyoxylate/dicarboxylate metabolism: 47, 53
- Chondroitin / heparan sulfate biosynthesis: 45, 44
- Vitamin E metabolism: 45, 55
- Chondroitin sulfate degradation: 44, 17
- Glycolysis / Gluconeogenesis: 40, 81
- Cysteine and methionine metabolism: 40, 39
- Glycosphingolipid biosynthesis-lacto and neolacto series: 40, 25
- Omega-6 fatty acid metabolism: 39, 38
- Starch and sucrose metabolism: 38, 31
- Beta oxidation of unsaturated fatty acids (n-9) (peroxisomal): 38, 9
- Beta oxidation of odd-chain fatty acids (mitochondrial): 38, 12
- Alanine, aspartate and glutamate metabolism: 37, 37
- Lysine metabolism: 37, 46
- Protein degradation: 35, 21
- Pyruvate metabolism: 33, 47
- Bile acid recycling: 33, 16
- Amino sugar and nucleotide sugar metabolism: 32, 31
- Fatty acid biosynthesis (unsaturated): 32, 15
- Glycosphingolipid biosynthesis-ganglio series: 32, 24
- Nicotinate and nicotinamide metabolism: 32, 48
- Fatty acid biosynthesis (even-chain): 30, 6
- Eicosanoid metabolism: 30, 32
- Heparan sulfate degradation: 30, 13
- Pentose phosphate pathway: 29, 29
- Fatty acid biosynthesis (odd-chain): 29, 1
- Linoleate metabolism: 29, 61
- Androgen metabolism: 29, 23
- Glycosylphosphatidylinositol (GPI)-anchor biosynthesis: 29, 25
- Vitamin D metabolism: 28, 10
- Cholesterol biosynthesis 1 (Bloch pathway): 27, 21
- Biopterin metabolism: 27, 12
- Pool reactions: 25, 19
- Protein assembly: 24, 13
- Beta oxidation of poly-unsaturated fatty acids (mitochondrial): 22, 11
- Galactose metabolism: 21, 29
- Propanoate metabolism: 21, 45
- Acylglycerides metabolism: 21, 39
- Beta oxidation of phytanic acid (peroxisomal): 21, 24
- Beta oxidation of unsaturated fatty acids (n-9) (mitochondrial): 21, 14
- Glycosphingolipid metabolism: 21, 78
- Isolated: 21, 474
- Aminoacyl-tRNA biosynthesis: 20, 20
- Fatty acid elongation (even-chain): 20, 15
- O-glycan metabolism: 19, 33
- Beta oxidation of di-unsaturated fatty acids (n-6) (peroxisomal): 19, 11
- Beta oxidation of di-unsaturated fatty acids (n-6) (mitochondrial): 19, 16
- Pantothenate and CoA biosynthesis: 19, 15
- Porphyrin metabolism: 18, 18
- Fructose and mannose metabolism: 17, 27
- Glutathione metabolism: 17, 33
- Beta oxidation of unsaturated fatty acids (n-7) (mitochondrial): 17, 14
- Cholesterol biosynthesis 3 (Kandustch-Russell pathway): 16, 9
- Pentose and glucuronate interconversions: 15, 13
- Histidine metabolism: 15, 45
- Tryptophan metabolism: 14, 19
- Biotin metabolism: 14, 4
- Beta-alanine metabolism: 13, 19
- Beta oxidation of branched-chain fatty acids (mitochondrial): 13, 10
- Serotonin and melatonin biosynthesis: 13, 29
- Metabolism of other amino acids: 12, 9
- Fatty acid elongation (odd-chain): 12, 15
- Fatty acid desaturation (even-chain): 12, 6
- Dietary fiber binding: 12, 0
- Glucocorticoid biosynthesis: 11, 8
- Ascorbate and aldarate metabolism: 11, 8
- Vitamin B6 metabolism: 11, 8
- Oxidative phosphorylation: 10, 100
- ROS detoxification: 10, 4
- Terpenoid backbone biosynthesis: 10, 8
- Glycosphingolipid biosynthesis-globo series: 10, 13
- Ubiquinone synthesis: 10, 3
- Artificial reactions: 9, 0
- Protein modification: 8, 205
- Sulfur metabolism: 8, 7
- C5-branched dibasic acid metabolism: 8, 3
- Carnitine shuttle (peroxisomal): 8, 7
- Beta oxidation of unsaturated fatty acids (n-7) (peroxisomal): 8, 9
- Ether lipid metabolism: 8, 40
- Phosphatidylinositol phosphate metabolism: 8, 9
- Butanoate metabolism: 7, 18
- Riboflavin metabolism: 6, 13
- Thiamine metabolism: 6, 3
- Vitamin A metabolism: 6, 7
- Phenylalanine metabolism: 6, 3
- Cholesterol biosynthesis 2: 4, 3
- Heme synthesis: 4, 2
- Vitamin B12 metabolism: 3, 2
- Heme degradation: 3, 3
- CoA synthesis: 3, 1
- Fatty acid desaturation (odd-chain): 2, 2
- Urea cycle: 2, 1
- Hippurate metabolism: 2, 0
- Lipoic acid metabolism: 1, 1
- Beta oxidation of odd-chain fatty acids (peroxisomal): 1, 0
- Vitamin C metabolism: 1, 0
- Vitamin B2 metabolism: 1, 1
- CoA catabolism: 1, 0

Biomass reaction Protein pool for biomass reaction: 0.0721 glycyl-tRNA(gly) + 0.0801 L-alanyl-tRNA(ala) + 0.0512 L-arginyl-tRNA(arg) + 0.0375 L-asparaginyl-tRNA(asn) + 0.0556 L-aspartyl-tRNA(asp) + 0.0183 L-cysteinyl-tRNA(cys) + 0.0428 L-glutaminyl-tRNA(gln) + 0.0783 L-glutamyl-tRNA(glu) + 0.0228 L-histidyl-tRNA(his) + 0.0442 L-isoleucyl-tRNA(ile) + 0.0911 L-leucyl-tRNA(leu) + 0.0719 L-lysyl-tRNA(lys) + 0.0222 L-methionyl-tRNA(met) + 0.0368 L-phenylalanyl-tRNA(phe) + 0.051 L-prolyl-tRNA(pro) + 0.0661 L-seryl-tRNA(ser) + 0.0535 L-threonyl-tRNA(thr) + 0.0098 L-tryptophanyl-tRNA(trp) + 0.0281 L-tyrosyl-tRNA(tyr) + 0.0667 L-valyl-tRNA(val) => 0.0801 tRNA(ala) + 0.0512 tRNA(arg) + 0.0375 tRNA(asn) + 0.0556 tRNA(asp) + 0.0183 tRNA(cys) + 0.0428 tRNA(gln) + 0.0783 tRNA(glu) + 0.0721 tRNA(gly) + 0.0228 tRNA(his) + 0.0442 tRNA(ile) + 0.0911 tRNA(leu) + 0.0719 tRNA(lys) + 0.0222 tRNA(met) + 0.0368 tRNA(phe) + 0.051 tRNA(pro) + 0.0661 tRNA(ser) + 0.0535 tRNA(thr) + 0.0098 tRNA(trp) + 0.0281 tRNA(tyr) + 0.0667 tRNA(val) + protein pool biomass

Biomass reaction Lipid pool for biomass reaction: 0.1155 cholesterol + 0.0115 cholesterol-ester pool + 0.0205 CL pool + 0.5029 PC-LD pool + 0.1905 PE-LD pool + 0.0692 PI pool + 0.019 PS-LD pool + 0.0613 SM pool + 0.0096 PG-CL pool => lipid pool biomass